SRR9274862.asm1 (Gibbons-Lab/2021_microbiome_course_data): Carbohydrate Metabolism
Organism: an organism or community that the file does not name
5 reactions and 2 genes.
The model file names no subsystems; reactions are grouped by the subsystem or pathway that their identifiers have in BiGG, VMH, KEGG or MetaCyc, so a group may be only a fragment of its pathway.

1. Alpha-D-Glucose 1-epimerase (GLCE)
   D-Glucose <=> Beta-D-Glucose  (cytosol)

2. ATP D-glucose 6-phosphotransferase (GLCBPP)
   ATP + Beta-D-Glucose => ADP + Beta D glucose 6 phosphate + H+  (cytosol)
   Genes: k141_83_42

3. Hexokinase (D-glucose:ATP) (HEX1_1)
   ATP + D-Glucose => ADP + D-Glucose 6-phosphate + H+  (cytosol)
   Genes: k141_83_42

4. Hexokinase (D-fructose:ATP) (HEX7_1)
   ATP + D-Fructose => ADP + D-Fructose 6-phosphate + H+  (cytosol)
   Genes: k141_61_11

5. Ribokinase reversible (RBK2)
   ATP + D-Ribose => ADP + Alpha-D-Ribose 5-phosphate + H+  (cytosol)
   Genes: k141_61_11

Genes: k141_83_42, k141_61_11